Phosphatidylethanolamine Biosynthesis PE(20:4(6E,8Z,11Z,14Z)+=O(5)/18:0) (SMP0127477)

Organism: Homo sapiens
Category: Metabolic

Description:
Phosphatidylethanolamines (PE) are a class of phospholipids that incorporate a phosphoric acid headgroup into a diacylglycerol backbone. They are the second most abundant phospholipid in eukaryotic cell membranes, and contrary to phosphatidylcholine, it is concentrated with phosphatidylserine in the cell membrane's inner leaflet. In Homo sapiens, there exist two phosphatidylethanolamine biosynthesis pathways. In the visualization, all enzymes that are dark green in colour are membrane-localized. The first pathway synthesizes phosphatidylethanolamine from ethanolamine via the Kennedy pathway. First, the cytosol-localized enzyme choline/ethanolamine kinase catalyzes the conversion of choline into phosphocholine. Second, choline-phosphate cytidylyltransferase, localized to the endoplasmic reticulum membrane, catalyzes the conversion of phosphocholine to CDP-choline. Last, choline/ethanolaminephosphotransferase catalyzes phosphatidylcholine biosynthesis from CDP-choline. It requires either magnesium or manganese ions as cofactors. Phosphatidylethanolamine is also synthesized from phosphatidylserine at the mitochondrial inner membrane by phosphatidylserine decarboxylase. Phosphatidylserine, itself, is synthesized using a base-exchange reaction with phosphatidylcholine. This reaction is catalyzed by phosphatidylserine synthase which is located in the endoplasmic reticulum membrane.

Reactions among these elements:
1. Ethanolamine + Adenosine triphosphate => O-Phosphoethanolamine + Adenosine diphosphate + Hydrogen Ion; enzyme: Choline/ethanolamine kinase (CHKA)
2. Cytidine triphosphate + O-Phosphoethanolamine => Pyrophosphate + CDP-ethanolamine; enzyme: Ethanolamine-phosphate cytidylyltransferase (PCYT2)

Proteins:
Choline/ethanolamine kinase (CHKB, Q9Y259); Ethanolamine-phosphate cytidylyltransferase (PCYT2, Q99447); PhosphatidylSerine SYnthase; Choline/EthanolaminePhosphoTransferase

Genes in the diagram:
CHKA, PTDSS1, PISD, CEPT1

Metabolites:
Adenosine diphosphate; Adenosine triphosphate; Carbon dioxide; CDP-ethanolamine; Choline; Cytidine monophosphate; Cytidine triphosphate; Ethanolamine; Hydrogen Ion; L-Serine; O-Phosphoethanolamine; Phosphatidylcholine; Pyrophosphate

References:
PMID 22791820, PMID 10893425, PMID 19915674, PMID 1618328, PMID 16554811, PMID 15489334, PMID 9083101, PMID 14702039